One subsystem of SRR9205717.asm1 (Gibbons-Lab/2021_microbiome_course_data), a genome-scale metabolic model of an organism or community that the file does not name: 54 reactions and 53 genes.
The model file names no subsystems; reactions are grouped by the subsystem or pathway that their identifiers have in BiGG, VMH, KEGG or MetaCyc, so a group may be only a fragment of its pathway.

- Calcium [cytosol] + Sodium [periplasm] <-> Calcium [periplasm] + Sodium [cytosol]. Calcium / sodium antiporter (1:1), encoded by k141_8_231. Rhea 29255, 29256; MetaNetX MNXR96460.
- ATP [cytosol] + Copper [cytosol] + H2O [cytosol] -> ADP [cytosol] + Copper [periplasm] + H+ [cytosol] + Phosphate [cytosol]. Copper (Cu+2) ABC transporter (periplasm) (EC 3.6.3.4), encoded by k141_127_265 or k141_8_52. Rhea 10376, 10377; MetaNetX MNXR96950.
- Hydrogen cyanide + Thiosulfate -> H+ + Sulfite + Thiocyanate in the periplasm. Cyanide sulfurtransferase (periplasmic) (EC 2.8.1.1), encoded by k141_8_28. Rhea 16881, 16882; KEGG R01931; MetaNetX MNXR138187.
- 2-3-dihydroxybenzoylserine trimer-Fe-III [extracellular space] + H+ [periplasm] -> 2-3-dihydroxybenzoylserine trimer-Fe-III [periplasm] + H+ [cytosol]. 23dhbsz3  Fe III import, encoded by k141_98_47. MetaNetX MNXR97373.
- ATP [cytosol] + 2-3-dihydroxybenzoylserine trimer-Fe-III [periplasm] + H2O [cytosol] -> ADP [cytosol] + 2-3-dihydroxybenzoylserine trimer-Fe-III [cytosol] + H+ [cytosol] + Phosphate [cytosol]. 23dhbsz3 Fe III transport via ABC system periplasm, encoded by k141_101_310 and k141_110_14. MetaNetX MNXR97371.
- 2 2-3-dihydroxybenzoylserine trimer-Fe-III + NADPH -> 2 2-3-dihydroxybenzoylserine trimer + 2 Fe2+ + 3 H+ + NADP+ in the cytosol. Fe(III)-(2,3-dihydroxybenzoylserine)3 reductase via NADPH, no gene assigned.
- 2-3-dihydroxybenzoylserine trimer + H2O -> 2-3-dihydroxybenzoylserine dimer + 2,3-dihydroxybenzoylserine + H+ in the cytosol. 23DHBS polymer hydrolase, no gene assigned. MetaNetX MNXR97376.
- 2-3-dihydroxybenzoylserine dimer + H2O -> 2 2,3-dihydroxybenzoylserine + H+ in the cytosol. 23DHBS polymer hydrolase, no gene assigned. MetaNetX MNXR97375.
- ATP [cytosol] + Fe2+ [periplasm] + H2O [cytosol] -> ADP [cytosol] + Fe2+ [cytosol] + H+ [cytosol] + Phosphate [cytosol]. Iron (II) transport via ABC system (periplasm), encoded by k141_101_133 or k141_130_147. MetaNetX MNXR99504.
- Fe2+ [periplasm] + H+ [periplasm] -> Fe2+ [cytosol] + H+ [cytosol]. Iron (II) transport in via proton symport (periplasm), encoded by k141_98_239. Rhea 29579, 29580; MetaNetX MNXR99501.
- ATP [cytosol] + Fe(III)dicitrate [periplasm] + H2O [cytosol] -> ADP [cytosol] + 2 Citrate [cytosol] + Iron (Fe3+) [cytosol] + H+ [cytosol] + Phosphate [cytosol]. Iron transport from ferric-dicitrate via ABC system (periplasm), encoded by k141_110_13 or (k141_101_310 and k141_110_14) or (k141_109_45 and k141_110_14). MetaNetX MNXR99508.
- ATP [cytosol] + Fe-enterobactin [periplasm] + H2O [cytosol] -> ADP [cytosol] + Fe-enterobactin [cytosol] + H+ [cytosol] + Phosphate [cytosol]. Fe-enterobactin transport via ABC system (periplasm) (EC 3.6.3.34), encoded by k141_101_310 and k141_110_14. MetaNetX MNXR99546.
- 2 Fe-enterobactin + NADPH -> 2 Enterochelin + 2 Fe2+ + H+ + NADP+ in the cytosol. Fe-enterobactin reduction via nadph, no gene assigned.
- Enterochelin [periplasm] + H+ [periplasm] -> Enterochelin [extracellular space] + H+ [cytosol]. Enterochelin transport (secretion periplasm), no gene assigned. MetaNetX MNXR99548.
- 4 Fe2+ + 4 H+ + O2 -> 4 Iron (Fe3+) + 2 H2O in the periplasm. Ferroxidase (EC 1.16.3.1), no gene assigned. Rhea 11148, 11149; KEGG R00078; MetaNetX MNXR99561.
- ATP [cytosol] + Iron (Fe3+) [periplasm] + H2O [cytosol] -> ADP [cytosol] + Iron (Fe3+) [cytosol] + H+ [cytosol] + Phosphate [cytosol]. Iron (III) transport via ABC system (periplasm to cytoplasm) (EC 3.6.3.30), encoded by k141_113_20 or k141_61_21 or (k141_61_159 and k141_61_21). Rhea 12332, 12333; MetaNetX MNXR99525.
- ATP [cytosol] + H2O [cytosol] + Mercury charged 2 [cytosol] -> ADP [cytosol] + H+ [cytosol] + Mercury charged 2 [periplasm] + Phosphate [cytosol]. Mercury (Hg+2) ABC transporter (periplasm), encoded by k141_8_52. MetaNetX MNXR100623.
- Magnesium [periplasm] -> Magnesium [cytosol]. Magnesium (+2) transport in via diffusion, encoded by k141_104_20 or k141_95_206. Rhea 29827, 29828; MetaNetX MNXR101507.
- ATP [cytosol] + H2O [cytosol] + Magnesium [periplasm] -> ADP [cytosol] + H+ [cytosol] + Magnesium [cytosol] + Phosphate [cytosol]. Magnesium (Mg+2) ABC transporter (ubtake, periplasm) (EC 3.6.3.2), encoded by k141_107_73 or k141_8_67 or (k141_13_48 and k141_95_206). Rhea 10260, 10261; MetaNetX MNXR101505.
- ATP [cytosol] + H2O [cytosol] + Manganese [periplasm] -> ADP [cytosol] + H+ [cytosol] + Manganese [cytosol] + Phosphate [cytosol]. Manganese Mn2 transport via ABC system periplasm (EC 3.6.3.35), encoded by k141_101_133 or k141_119_163 or k141_23_136 or k141_81_19. Rhea 17365, 17366; MetaNetX MNXR101680.
- H+ [periplasm] + Sodium [cytosol] -> H+ [cytosol] + Sodium [periplasm]. Sodium transport out via proton antiport (cytoplasm to periplasm), encoded by k141_100_87 or k141_40_40 or k141_65_286 or k141_69_47. Rhea 29419, 29420; MetaNetX MNXR101803.
- Ammonium [periplasm] <-> Ammonium [cytosol]. Ammonia reversible transport (periplasm), encoded by k141_98_100 (can also be spontaneous). Rhea 28747, 28748; MetaNetX MNXR101950.
- H+ [periplasm] + Nitrite [periplasm] -> H+ [cytosol] + Nitrite [cytosol]. Nitrite transport in via proton symport, reversible (periplasm), encoded by k141_95_272. MetaNetX MNXR101984.
- O2 [periplasm] <-> O2 [cytosol]. O2 transport via diffusion (periplasm), spontaneous (no gene). MetaNetX MNXR102090.
- H+ [periplasm] + Phosphate [periplasm] -> H+ [cytosol] + Phosphate [cytosol]. Phosphate reversible transport via symport (periplasm), encoded by k141_69_46. Rhea 29939, 29940; MetaNetX MNXR102872.
- Phosphate [cytosol] -> Phosphate [periplasm]. Phosphate export via facillated diffusion (periplasm), encoded by k141_8_63.
- ATP [cytosol] + H2O [cytosol] + Phosphate [periplasm] -> ADP [cytosol] + H+ [cytosol] + 2 Phosphate [cytosol]. Phosphate transport via ABC system (uptake, periplasm) (EC 3.6.3.27), encoded by k141_31_14 and k141_31_15 and k141_31_16. Rhea 24440, 24441; MetaNetX MNXR102870.
- ATP [cytosol] + H2O [cytosol] + Salmochelin-S4-Fe-III [periplasm] -> ADP [cytosol] + H+ [cytosol] + Phosphate [cytosol] + Salmochelin-S4-Fe-III [cytosol]. Salmochelin S4 Fe III transport via ABC system periplasm, encoded by k141_101_310 and k141_110_14. MetaNetX MNXR104256.
- Reduced FMN + 2 Salmochelin-S4-Fe-III -> 2 Fe2+ + FMN C17H19N4O9P + 4 H+ + 2 Salmochelin-S4 in the cytosol. Salmochelin S4 Fe III reduction Fe III unloading, no gene assigned. MetaNetX MNXR104254.
- H+ [periplasm] + Salmochelin-S4 [periplasm] -> H+ [cytosol] + Salmochelin-S4 [extracellular space]. Salmochelin S4 transport secretion periplasm, no gene assigned. MetaNetX MNXR104261.
- Selenite [extracellular space] <-> Selenite [cytosol]. Selenite transport via diffusion, cytosol, no gene assigned. Rhea 34891, 34892; MetaNetX MNXR104325.
- ATP [cytosol] + H2O [cytosol] + Selenate [periplasm] -> ADP [cytosol] + H+ [cytosol] + Phosphate [cytosol] + Selenate [cytosol]. Selenatenate transport via ABC system (periplasm), encoded by k141_109_45 or k141_95_18.
- Selenate [extracellular space] <-> Selenate [cytosol]. SELt, no gene assigned.
- 2 H+ [periplasm] + Selenate [periplasm] -> 2 H+ [cytosol] + Selenate [cytosol]. Selenate transport via proton symport (periplasm), encoded by k141_95_18. MetaNetX MNXR104328.
- ATP [cytosol] + H2O [cytosol] + Selenite [periplasm] -> ADP [cytosol] + H+ [cytosol] + Phosphate [cytosol] + Selenite [cytosol]. Selenite ABC transporter (periplasm), encoded by k141_95_18.
- H+ [periplasm] + Selenite [periplasm] -> H+ [cytosol] + Selenite [cytosol]. Selenite transport via proton symport (periplasm), encoded by k141_95_18. MetaNetX MNXR104445.
- H+ [periplasm] + Sulfate [periplasm] -> H+ [cytosol] + Sulfate [cytosol]. Sulfate transport in via proton symport (periplasm to cytoplasm), encoded by k141_119_77. Rhea 28574, 28575; MetaNetX MNXR104466.
- ATP [cytosol] + H2O [cytosol] + Sulfate [periplasm] -> ADP [cytosol] + H+ [cytosol] + Phosphate [cytosol] + Sulfate [cytosol]. Sulfate transport via ABC system (periplasm) (EC 3.6.3.25), encoded by k141_101_310 or k141_109_45 or k141_130_81 or k141_31_15 or k141_95_18 or (k141_130_81 and k141_31_15). Rhea 10192, 10193; MetaNetX MNXR104655.
- ATP [cytosol] + H2O [cytosol] + Thiosulfate [periplasm] -> ADP [cytosol] + H+ [cytosol] + Phosphate [cytosol] + Thiosulfate [cytosol]. Thiosulfate transport via ABC system (periplasm) (EC 3.6.3.25), encoded by k141_109_45 or k141_95_18. Rhea 29871, 29872; MetaNetX MNXR104964.
- ATP [cytosol] + Cadmium [cytosol] + H2O [cytosol] -> ADP [cytosol] + Cadmium [periplasm] + H+ [cytosol] + Phosphate [cytosol]. Cadmium (Cd+2) ABC transporter (periplasm) (EC 3.6.3.3, 3.6.3.46), encoded by k141_8_52. Rhea 12132, 12133; MetaNetX MNXR96495.
- Cadmium [periplasm] -> Cadmium [cytosol]. Cadmium (+2) transport in via permease (no H+), no gene assigned. Rhea 28707, 28708; MetaNetX MNXR96499.
- 2 Chloride [cytosol] + H+ [periplasm] -> 2 Chloride [periplasm] + H+ [cytosol]. Chloride transport out via proton antiport (2:1) (periplasm), encoded by k141_69_33 or k141_95_148. Rhea 29567, 29568; MetaNetX MNXR96796.
- Chloride [periplasm] -> Chloride [cytosol]. Chloride ion transport in via diffusion (periplasm), no gene assigned.
- ATP [cytosol] + Co2+ [cytosol] + H2O [cytosol] -> ADP [cytosol] + Co2+ [periplasm] + H+ [cytosol] + Phosphate [cytosol]. Cobalt (Co+2) ABC transporter (periplasm), encoded by k141_109_45 or k141_8_52. Rhea 32779, 32780; MetaNetX MNXR96819.
- Co2+ [periplasm] -> Co2+ [cytosol]. Cobalt transport in via permease (no H+), encoded by k141_104_20. Rhea 28578, 28579; MetaNetX MNXR96821.
- ATP [cytosol] + Co2+ [periplasm] + H2O [cytosol] -> ADP [cytosol] + Co2+ [cytosol] + H+ [cytosol] + Phosphate [cytosol]. Cobalt II transport via ABC system periplasm I, encoded by k141_109_45 or k141_65_277. Rhea 32779, 32780; MetaNetX MNXR96862.
- ATP [cytosol] + H2O [cytosol] + Potassium [periplasm] -> ADP [cytosol] + H+ [cytosol] + Potassium [cytosol] + Phosphate [cytosol]. Potassium ABC transporter (periplasm) (EC 3.6.3.10, 3.6.3.12), encoded by (k141_72_16 and k141_72_17) or (k141_72_15 and k141_72_16 and k141_72_17) or (k141_72_12 and k141_72_15 and k141_72_16 and k141_72_17). Rhea 16777, 16778; MetaNetX MNXR100657.
- H+ [periplasm] + Potassium [cytosol] -> H+ [cytosol] + Potassium [periplasm]. Potassium transport out via proton antiport (periplasm), encoded by k141_40_40 or k141_69_47 or k141_69_98 or k141_95_233 or k141_98_284. Rhea 29467, 29468; MetaNetX MNXR100939.
- H+ [periplasm] + Potassium [periplasm] -> H+ [cytosol] + Potassium [cytosol]. Potassium transport in via proton symport (periplasm), encoded by k141_13_50 or k141_13_59 or k141_69_16 or k141_95_264. Rhea 28490, 28491; MetaNetX MNXR100951.
- ATP [cytosol] + H2O [cytosol] + Nickel [cytosol] -> ADP [cytosol] + H+ [cytosol] + Nickel [periplasm] + Phosphate [cytosol]. Nickle (Ni+2) ABC transporter (periplasm) (EC 3.6.3.24), encoded by k141_8_52. Rhea 15557, 15558; MetaNetX MNXR101955.
- Nickel [periplasm] -> Nickel [cytosol]. Nickel (+2) transport in via permease (no H+), encoded by k141_104_20. Rhea 29831, 29832; MetaNetX MNXR101958.
- ATP [cytosol] + H2O [cytosol] + Nickel [periplasm] -> ADP [cytosol] + H+ [cytosol] + Nickel [cytosol] + Phosphate [cytosol]. Nickel transport via ABC system (uptake, periplasm) (EC 3.6.3.24), encoded by k141_101_310 or k141_107_73 or k141_109_45 or k141_128_7 or k141_65_69. Rhea 15557, 15558; MetaNetX MNXR101959.
- ATP [cytosol] + H2O [cytosol] + Zinc [cytosol] -> ADP [cytosol] + H+ [cytosol] + Phosphate [cytosol] + Zinc [periplasm]. Zinc (Zn+2) ABC transporter, efflux (periplasm) (EC 3.6.3.5), encoded by k141_8_52. Rhea 20621, 20622; MetaNetX MNXR105277.
- ATP [cytosol] + H2O [cytosol] + Zinc [periplasm] -> ADP [cytosol] + H+ [cytosol] + Phosphate [cytosol] + Zinc [cytosol]. Zinc (Zn+2) transport via ABC system (periplasm) (EC 3.6.3.5), encoded by k141_119_163 or k141_23_136 or (k141_101_133 and k141_119_163). Rhea 29795, 29796; MetaNetX MNXR105281.

Subsystem: Inorganic Ion Transport and Metabolism